One subsystem of Path2Models BMID000000141212, a genome-scale metabolic model of Listeria monocytogenes serotype 1/2a (strain 08-5923): 7 reactions and 7 genes.
The model assigns no subsystems; reactions are grouped by the KEGG pathway of their KEGG reaction, so a group may be only a fragment of its pathway. Arrows are two-way because the pipeline did not curate directions.

- H(+) + beta-D-glucose 6-phosphate(2-) + ADP <=> ATP + D-glucopyranose in the intracellular. ATP:D-glucose 6-phosphotransferase (EC 2.7.1.1, 2.7.1.2), encoded by LM5923_1431.
- H2O + 1D-myo-inositol 3-phosphate(2-) <=> myo-inositol + phosphate in the intracellular. 1D-myo-Inositol 3-phosphate phosphohydrolase (EC 3.1.3.25), encoded by LM5923_1103.
- H(+) + dTDP-4-dehydro-6-deoxy-L-mannose(2-) + NADPH <=> NADP(+) + dTDP-6-deoxy-beta-L-mannose in the intracellular. dTDP-6-deoxy-L-talose:NADP+ 4-oxidoreductase (EC 1.1.1.133, 1.1.1.134), encoded by LM5923_1121.
- dTDP-4-dehydro-6-deoxy-L-mannose(2-) <=> dTDP-4-dehydro-6-deoxy-alpha-D-glucose in the intracellular. dTDP-4-dehydro-6-deoxy-D-glucose 3,5-epimerase (EC 5.1.3.13), encoded by LM5923_1119.
- H2O + dTDP-4-dehydro-6-deoxy-alpha-D-glucose <=> dTDP-alpha-D-glucose in the intracellular. dTDPglucose 4,6-hydro-lyase (EC 4.2.1.46), encoded by LM5923_1120.
- H(+) + diphosphate(3-) + dTDP-alpha-D-glucose <=> H(+) + dTTP(3-) + alpha-D-glucose 1-phosphate(2-) in the intracellular. dTTP:alpha-D-glucose-1-phosphate thymidylyltransferase (EC 2.7.7.24, 2.7.7.33), encoded by LM5923_1118.
- beta-D-glucose 6-phosphate(2-) <=> alpha-D-glucose 1-phosphate(2-) in the intracellular. alpha-D-Glucose 1-phosphate 1,6-phosphomutase (EC 5.4.2.2, 5.4.2.5), encoded by LM5923_2619.

Genes: LM5923_1431, LM5923_1103, LM5923_1121, LM5923_1119, LM5923_1120, LM5923_1118, LM5923_2619

Subsystem: Streptomycin biosynthesis